A KEGG organism pathway
Organism: Virgibacillus sp. MSP4-1 (Prokaryotes > Bacteria > Bacilli > Virgibacillus) (part 1 of 7)
Projected from a reference pathway through KEGG orthologs, so not all of it need apply to this organism.

Reaction sequence 1:
1) Acetyl-[acyl-carrier protein] + Malonyl-[acyl-carrier protein] <=> Acetoacetyl-[acp]. Acetyl-[acyl-carrier protein] + Malonyl-[acyl-carrier protein] <=> Acetoacetyl-[acp] + CO2 + Acyl-carrier protein (R04355, EC 2.3.1.179). Catalysed by 3-oxoacyl-[acyl-carrier-protein] synthase II: fabF (GWK91_01325).
2) Acetoacetyl-[acp] <=> (3R)-3-Hydroxybutanoyl-[acyl-carrier protein]. (3R)-3-Hydroxybutanoyl-[acyl-carrier protein] + NADP+ <=> Acetoacetyl-[acp] + NADPH + H+ (R04533, EC 1.1.1.100). Catalysed by 3-oxoacyl-[acyl-carrier protein] reductase: fabG (GWK91_04315), GWK91_04810, GWK91_05480, GWK91_06960, GWK91_08670, GWK91_10450, GWK91_15690.
3) (3R)-3-Hydroxybutanoyl-[acyl-carrier protein] <=> But-2-enoyl-[acyl-carrier protein]. (3R)-3-Hydroxybutanoyl-[acyl-carrier protein] <=> But-2-enoyl-[acyl-carrier protein] + H2O (R04428, EC 4.2.1.59). Catalysed by 3-hydroxyacyl-[acyl-carrier-protein] dehydratase: fabZ (GWK91_11450).
4) But-2-enoyl-[acyl-carrier protein] <=> Butyryl-[acp]. Butyryl-[acp] + NAD+ <=> But-2-enoyl-[acyl-carrier protein] + NADH + H+ (R04429, EC 1.3.1.9). Catalysed by enoyl-[acyl-carrier protein] reductase I: fabI (GWK91_05105). Alternatively: Butyryl-[acp] + NADP+ <=> But-2-enoyl-[acyl-carrier protein] + NADPH + H+ (R04430, EC 1.3.1.10). Catalysed by enoyl-[acyl-carrier protein] reductase I: fabI.
5) Butyryl-[acp] + Malonyl-[acyl-carrier protein] <=> 3-Oxohexanoyl-[acp]. Butyryl-[acp] + Malonyl-[acyl-carrier protein] <=> 3-Oxohexanoyl-[acp] + CO2 + Acyl-carrier protein (R04952, EC 2.3.1.179). Catalysed by 3-oxoacyl-[acyl-carrier-protein] synthase II: fabF.
6) 3-Oxohexanoyl-[acp] <=> (3R)-3-Hydroxyhexanoyl-[acyl-carrier protein]. (3R)-3-Hydroxyhexanoyl-[acyl-carrier protein] + NADP+ <=> 3-Oxohexanoyl-[acp] + NADPH + H+ (R04953, EC 1.1.1.100). Catalysed by 3-oxoacyl-[acyl-carrier protein] reductase: fabG, GWK91_04810, GWK91_05480, GWK91_06960, GWK91_08670, GWK91_10450, GWK91_15690.
7) (3R)-3-Hydroxyhexanoyl-[acyl-carrier protein] <=> trans-Hex-2-enoyl-[acp]. (3R)-3-Hydroxyhexanoyl-[acyl-carrier protein] <=> trans-Hex-2-enoyl-[acp] + H2O (R04954, EC 4.2.1.59). Catalysed by 3-hydroxyacyl-[acyl-carrier-protein] dehydratase: fabZ.
8) trans-Hex-2-enoyl-[acp] <=> Hexanoyl-[acp]. Hexanoyl-[acp] + NAD+ <=> trans-Hex-2-enoyl-[acp] + NADH + H+ (R04955, EC 1.3.1.9). Catalysed by enoyl-[acyl-carrier protein] reductase I: fabI. Alternatively: Hexanoyl-[acp] + NADP+ <=> trans-Hex-2-enoyl-[acp] + NADPH + H+ (R04956, EC 1.3.1.10). Catalysed by enoyl-[acyl-carrier protein] reductase I: fabI.
9) Hexanoyl-[acp] + Malonyl-[acyl-carrier protein] <=> 3-Oxooctanoyl-[acp]. Hexanoyl-[acp] + Malonyl-[acyl-carrier protein] <=> 3-Oxooctanoyl-[acp] + CO2 + Acyl-carrier protein (R04957, EC 2.3.1.179). Catalysed by 3-oxoacyl-[acyl-carrier-protein] synthase II: fabF.
10) 3-Oxooctanoyl-[acp] <=> (3R)-3-Hydroxyoctanoyl-[acyl-carrier protein]. (3R)-3-Hydroxyoctanoyl-[acyl-carrier protein] + NADP+ <=> 3-Oxooctanoyl-[acp] + NADPH + H+ (R04536, EC 1.1.1.100). Catalysed by 3-oxoacyl-[acyl-carrier protein] reductase: fabG, GWK91_04810, GWK91_05480, GWK91_06960, GWK91_08670, GWK91_10450, GWK91_15690.
11) (3R)-3-Hydroxyoctanoyl-[acyl-carrier protein] <=> trans-Oct-2-enoyl-[acp]. (3R)-3-Hydroxyoctanoyl-[acyl-carrier protein] <=> trans-Oct-2-enoyl-[acp] + H2O (R04537, EC 4.2.1.59). Catalysed by 3-hydroxyacyl-[acyl-carrier-protein] dehydratase: fabZ.
12) trans-Oct-2-enoyl-[acp] <=> Octanoyl-[acp]. Octanoyl-[acp] + NAD+ <=> trans-Oct-2-enoyl-[acp] + NADH + H+ (R04958, EC 1.3.1.9). Catalysed by enoyl-[acyl-carrier protein] reductase I: fabI. Alternatively: Octanoyl-[acp] + NADP+ <=> trans-Oct-2-enoyl-[acp] + NADPH + H+ (R04959, EC 1.3.1.10). Catalysed by enoyl-[acyl-carrier protein] reductase I: fabI.
13) Octanoyl-[acp] + Malonyl-[acyl-carrier protein] <=> 3-Oxodecanoyl-[acp]. Octanoyl-[acp] + Malonyl-[acyl-carrier protein] <=> 3-Oxodecanoyl-[acp] + CO2 + Acyl-carrier protein (R04960, EC 2.3.1.179). Catalysed by 3-oxoacyl-[acyl-carrier-protein] synthase II: fabF.
14) 3-Oxodecanoyl-[acp] <=> (3R)-3-Hydroxydecanoyl-[acyl-carrier protein]. (3R)-3-Hydroxydecanoyl-[acyl-carrier protein] + NADP+ <=> 3-Oxodecanoyl-[acp] + NADPH (R04534, EC 1.1.1.100). Catalysed by 3-oxoacyl-[acyl-carrier protein] reductase: fabG, GWK91_04810, GWK91_05480, GWK91_06960, GWK91_08670, GWK91_10450, GWK91_15690.
15) (3R)-3-Hydroxydecanoyl-[acyl-carrier protein] <=> trans-Dec-2-enoyl-[acp]. (3R)-3-Hydroxydecanoyl-[acyl-carrier protein] <=> trans-Dec-2-enoyl-[acp] + H2O (R04535, EC 4.2.1.59). Catalysed by 3-hydroxyacyl-[acyl-carrier-protein] dehydratase: fabZ.
16) trans-Dec-2-enoyl-[acp] <=> Decanoyl-[acp]. Decanoyl-[acp] + NAD+ <=> trans-Dec-2-enoyl-[acp] + NADH + H+ (R04961, EC 1.3.1.9). Catalysed by enoyl-[acyl-carrier protein] reductase I: fabI. Alternatively: Decanoyl-[acp] + NADP+ <=> trans-Dec-2-enoyl-[acp] + NADPH + H+ (R04962, EC 1.3.1.10). Catalysed by enoyl-[acyl-carrier protein] reductase I: fabI.
17) Decanoyl-[acp] + Malonyl-[acyl-carrier protein] <=> 3-Oxododecanoyl-[acp]. Decanoyl-[acp] + Malonyl-[acyl-carrier protein] <=> 3-Oxododecanoyl-[acp] + CO2 + Acyl-carrier protein (R04963, EC 2.3.1.179). Catalysed by 3-oxoacyl-[acyl-carrier-protein] synthase II: fabF.
18) 3-Oxododecanoyl-[acp] <=> (3R)-3-Hydroxydodecanoyl-[acyl-carrier protein]. (3R)-3-Hydroxydodecanoyl-[acyl-carrier protein] + NADP+ <=> 3-Oxododecanoyl-[acp] + NADPH + H+ (R04964, EC 1.1.1.100). Catalysed by 3-oxoacyl-[acyl-carrier protein] reductase: fabG, GWK91_04810, GWK91_05480, GWK91_06960, GWK91_08670, GWK91_10450, GWK91_15690.
19) (3R)-3-Hydroxydodecanoyl-[acyl-carrier protein] <=> trans-Dodec-2-enoyl-[acp]. (3R)-3-Hydroxydodecanoyl-[acyl-carrier protein] <=> trans-Dodec-2-enoyl-[acp] + H2O (R04965, EC 4.2.1.59). Catalysed by 3-hydroxyacyl-[acyl-carrier-protein] dehydratase: fabZ.
20) trans-Dodec-2-enoyl-[acp] <=> Dodecanoyl-[acyl-carrier protein]. Dodecanoyl-[acyl-carrier protein] + NAD+ <=> trans-Dodec-2-enoyl-[acp] + NADH + H+ (R04724, EC 1.3.1.9). Catalysed by enoyl-[acyl-carrier protein] reductase I: fabI. Alternatively: Dodecanoyl-[acyl-carrier protein] + NADP+ <=> trans-Dodec-2-enoyl-[acp] + NADPH + H+ (R04725, EC 1.3.1.10). Catalysed by enoyl-[acyl-carrier protein] reductase I: fabI.
21) Dodecanoyl-[acyl-carrier protein] + Malonyl-[acyl-carrier protein] <=> 3-Oxotetradecanoyl-[acp]. Dodecanoyl-[acyl-carrier protein] + Malonyl-[acyl-carrier protein] <=> 3-Oxotetradecanoyl-[acp] + CO2 + Acyl-carrier protein (R04726, EC 2.3.1.179). Catalysed by 3-oxoacyl-[acyl-carrier-protein] synthase II: fabF.
22) 3-Oxotetradecanoyl-[acp] <=> (3R)-3-Hydroxytetradecanoyl-[acyl-carrier protein]. (3R)-3-Hydroxytetradecanoyl-[acyl-carrier protein] + NADP+ <=> 3-Oxotetradecanoyl-[acp] + NADPH + H+ (R04566, EC 1.1.1.100). Catalysed by 3-oxoacyl-[acyl-carrier protein] reductase: fabG, GWK91_04810, GWK91_05480, GWK91_06960, GWK91_08670, GWK91_10450, GWK91_15690.
23) (3R)-3-Hydroxytetradecanoyl-[acyl-carrier protein] <=> trans-Tetradec-2-enoyl-[acp]. (3R)-3-Hydroxytetradecanoyl-[acyl-carrier protein] <=> trans-Tetradec-2-enoyl-[acp] + H2O (R04568, EC 4.2.1.59). Catalysed by 3-hydroxyacyl-[acyl-carrier-protein] dehydratase: fabZ.
24) trans-Tetradec-2-enoyl-[acp] <=> Tetradecanoyl-[acp]. Tetradecanoyl-[acp] + NAD+ <=> trans-Tetradec-2-enoyl-[acp] + NADH + H+ (R04966, EC 1.3.1.9). Catalysed by enoyl-[acyl-carrier protein] reductase I: fabI. Alternatively: Tetradecanoyl-[acp] + NADP+ <=> trans-Tetradec-2-enoyl-[acp] + NADPH + H+ (R04967, EC 1.3.1.10). Catalysed by enoyl-[acyl-carrier protein] reductase I: fabI.
25) Tetradecanoyl-[acp] + Malonyl-[acyl-carrier protein] <=> 3-Oxohexadecanoyl-[acp]. Tetradecanoyl-[acp] + Malonyl-[acyl-carrier protein] <=> 3-Oxohexadecanoyl-[acp] + CO2 + Acyl-carrier protein (R04968, EC 2.3.1.179). Catalysed by 3-oxoacyl-[acyl-carrier-protein] synthase II: fabF.
26) 3-Oxohexadecanoyl-[acp] <=> (3R)-3-Hydroxypalmitoyl-[acyl-carrier protein]. (3R)-3-Hydroxypalmitoyl-[acyl-carrier protein] + NADP+ <=> 3-Oxohexadecanoyl-[acp] + NADPH + H+ (R04543, EC 1.1.1.100). Catalysed by 3-oxoacyl-[acyl-carrier protein] reductase: fabG, GWK91_04810, GWK91_05480, GWK91_06960, GWK91_08670, GWK91_10450, GWK91_15690.
27) (3R)-3-Hydroxypalmitoyl-[acyl-carrier protein] <=> trans-Hexadec-2-enoyl-[acp]. (3R)-3-Hydroxypalmitoyl-[acyl-carrier protein] <=> trans-Hexadec-2-enoyl-[acp] + H2O (R04544, EC 4.2.1.59). Catalysed by 3-hydroxyacyl-[acyl-carrier-protein] dehydratase: fabZ.
28) trans-Hexadec-2-enoyl-[acp] <=> Hexadecanoyl-[acp]. Hexadecanoyl-[acp] + NAD+ <=> trans-Hexadec-2-enoyl-[acp] + NADH + H+ (R04969, EC 1.3.1.9). Catalysed by enoyl-[acyl-carrier protein] reductase I: fabI. Alternatively: Hexadecanoyl-[acp] + NADP+ <=> trans-Hexadec-2-enoyl-[acp] + NADPH + H+ (R04970, EC 1.3.1.10). Catalysed by enoyl-[acyl-carrier protein] reductase I: fabI.

Reaction sequence 2 (genes listed for only part of it):
1) Palmitoyl-CoA <=> trans-Hexadec-2-enoyl-CoA. Palmitoyl-CoA + FAD <=> trans-Hexadec-2-enoyl-CoA + FADH2 (R01279, EC 1.3.8.7). Catalysed by acyl-CoA dehydrogenase: GWK91_03015, GWK91_03020, GWK91_05465, GWK91_05485, GWK91_06815, GWK91_06970.
2) trans-Hexadec-2-enoyl-CoA <=> (S)-3-Hydroxyhexadecanoyl-CoA. (S)-3-Hydroxyhexadecanoyl-CoA <=> trans-Hexadec-2-enoyl-CoA + H2O (R04738, EC 4.2.1.17). Catalysed by enoyl-CoA hydratase: GWK91_08340.
3) (S)-3-Hydroxyhexadecanoyl-CoA <=> 3-Oxopalmitoyl-CoA. (S)-3-Hydroxyhexadecanoyl-CoA + NAD+ <=> 3-Oxopalmitoyl-CoA + NADH + H+ (R04737, EC 1.1.1.35). Catalysed by 3-hydroxyacyl-CoA dehydrogenase: GWK91_09435.
4) 3-Oxopalmitoyl-CoA <=> Tetradecanoyl-CoA + Acetyl-CoA. Tetradecanoyl-CoA + Acetyl-CoA <=> CoA + 3-Oxopalmitoyl-CoA (R03991, EC 2.3.1.16). Catalysed by acetyl-CoA acyltransferase: GWK91_06830, GWK91_06955, GWK91_09430.
5) Tetradecanoyl-CoA <=> trans-Tetradec-2-enoyl-CoA. Tetradecanoyl-CoA + FAD <=> trans-Tetradec-2-enoyl-CoA + FADH2 (R03990, EC 1.3.8.7). Catalysed by acyl-CoA dehydrogenase: GWK91_03015, GWK91_03020, GWK91_05465, GWK91_05485, GWK91_06815, GWK91_06970.
6) trans-Tetradec-2-enoyl-CoA <=> (S)-3-Hydroxytetradecanoyl-CoA. (S)-3-Hydroxytetradecanoyl-CoA <=> trans-Tetradec-2-enoyl-CoA + H2O (R04740, EC 4.2.1.17). Catalysed by enoyl-CoA hydratase: GWK91_08340.
7) (S)-3-Hydroxytetradecanoyl-CoA <=> 3-Oxotetradecanoyl-CoA. (S)-3-Hydroxytetradecanoyl-CoA + NAD+ <=> 3-Oxotetradecanoyl-CoA + NADH (R04739, EC 1.1.1.35). Catalysed by 3-hydroxyacyl-CoA dehydrogenase: GWK91_09435.
8) 3-Oxotetradecanoyl-CoA <=> Lauroyl-CoA + Acetyl-CoA. Lauroyl-CoA + Acetyl-CoA <=> CoA + 3-Oxotetradecanoyl-CoA (R03858, EC 2.3.1.16). Catalysed by acetyl-CoA acyltransferase: GWK91_06830, GWK91_06955, GWK91_09430.
9) Lauroyl-CoA <=> 2-trans-Dodecenoyl-CoA. Lauroyl-CoA + FAD <=> 2-trans-Dodecenoyl-CoA + FADH2 (R03857, EC 1.3.8.7). Catalysed by acyl-CoA dehydrogenase: GWK91_03015, GWK91_03020, GWK91_05465, GWK91_05485, GWK91_06815, GWK91_06970.
10) 2-trans-Dodecenoyl-CoA <=> (S)-3-Hydroxydodecanoyl-CoA. (S)-3-Hydroxydodecanoyl-CoA <=> 2-trans-Dodecenoyl-CoA + H2O (R04170, EC 4.2.1.17). Catalysed by enoyl-CoA hydratase: GWK91_08340.
11) (S)-3-Hydroxydodecanoyl-CoA <=> 3-Oxododecanoyl-CoA. (S)-3-Hydroxydodecanoyl-CoA + NAD+ <=> 3-Oxododecanoyl-CoA + NADH + H+ (R04741, EC 1.1.1.35). Catalysed by 3-hydroxyacyl-CoA dehydrogenase: GWK91_09435.
12) 3-Oxododecanoyl-CoA <=> Decanoyl-CoA + Acetyl-CoA. Decanoyl-CoA + Acetyl-CoA <=> CoA + 3-Oxododecanoyl-CoA (R04742, EC 2.3.1.16). Catalysed by acetyl-CoA acyltransferase: GWK91_06830, GWK91_06955, GWK91_09430.
13) Decanoyl-CoA <=> trans-Dec-2-enoyl-CoA. Decanoyl-CoA + FAD <=> trans-Dec-2-enoyl-CoA + FADH2 (R04754, EC 1.3.8.7). Catalysed by acyl-CoA dehydrogenase: GWK91_03015, GWK91_03020, GWK91_05465, GWK91_05485, GWK91_06815, GWK91_06970.
14) trans-Dec-2-enoyl-CoA <=> (S)-Hydroxydecanoyl-CoA. (S)-Hydroxydecanoyl-CoA <=> trans-Dec-2-enoyl-CoA + H2O (R04744, EC 4.2.1.17). Catalysed by enoyl-CoA hydratase: GWK91_08340.
15) (S)-Hydroxydecanoyl-CoA <=> 3-Oxodecanoyl-CoA. (S)-Hydroxydecanoyl-CoA + NAD+ <=> 3-Oxodecanoyl-CoA + NADH + H+ (R04743, EC 1.1.1.35). Catalysed by 3-hydroxyacyl-CoA dehydrogenase: GWK91_09435.
16) 3-Oxodecanoyl-CoA <=> Octanoyl-CoA + Acetyl-CoA. Octanoyl-CoA + Acetyl-CoA <=> CoA + 3-Oxodecanoyl-CoA (R03778, EC 2.3.1.16). Catalysed by acetyl-CoA acyltransferase: GWK91_06830, GWK91_06955, GWK91_09430.
17) Octanoyl-CoA <=> trans-Oct-2-enoyl-CoA. Octanoyl-CoA + FAD <=> trans-Oct-2-enoyl-CoA + FADH2 (R03777, EC 1.3.8.7). Catalysed by acyl-CoA dehydrogenase: GWK91_03015, GWK91_03020, GWK91_05465, GWK91_05485, GWK91_06815, GWK91_06970.
18) trans-Oct-2-enoyl-CoA <=> (S)-3-Hydroxyoctanoyl-CoA. (S)-3-Hydroxyoctanoyl-CoA <=> trans-Oct-2-enoyl-CoA + H2O (R04746, EC 4.2.1.17). Catalysed by enoyl-CoA hydratase: GWK91_08340.
19) (S)-3-Hydroxyoctanoyl-CoA <=> 3-Oxooctanoyl-CoA. (S)-3-Hydroxyoctanoyl-CoA + NAD+ <=> 3-Oxooctanoyl-CoA + NADH + H+ (R04745, EC 1.1.1.35). Catalysed by 3-hydroxyacyl-CoA dehydrogenase: GWK91_09435.
20) 3-Oxooctanoyl-CoA <=> Hexanoyl-CoA + Acetyl-CoA. Hexanoyl-CoA + Acetyl-CoA <=> CoA + 3-Oxooctanoyl-CoA (R04747, EC 2.3.1.16). Catalysed by acetyl-CoA acyltransferase: GWK91_06830, GWK91_06955, GWK91_09430.
21) Hexanoyl-CoA <=> trans-Hex-2-enoyl-CoA. Hexanoyl-CoA + FAD <=> trans-Hex-2-enoyl-CoA + FADH2 (R04751, EC 1.3.8.1, 1.3.8.7). Catalysed by butyryl-CoA dehydrogenase: GWK91_11775; acyl-CoA dehydrogenase: GWK91_03015, GWK91_03020, GWK91_05465, GWK91_05485, GWK91_06815, GWK91_06970.
22) trans-Hex-2-enoyl-CoA <=> (S)-Hydroxyhexanoyl-CoA. Reaction R04749. No gene is listed for this step.
23) (S)-Hydroxyhexanoyl-CoA <=> 3-Oxohexanoyl-CoA. (S)-Hydroxyhexanoyl-CoA + NAD+ <=> 3-Oxohexanoyl-CoA + NADH + H+ (R04748, EC 1.1.1.35). Catalysed by 3-hydroxyacyl-CoA dehydrogenase: GWK91_09435.
24) 3-Oxohexanoyl-CoA <=> Butanoyl-CoA + Acetyl-CoA. Acetyl-CoA + Butanoyl-CoA <=> CoA + 3-Oxohexanoyl-CoA (R01177, EC 2.3.1.16, 2.3.1.9). Catalysed by acetyl-CoA C-acetyltransferase: GWK91_05460, GWK91_10545, GWK91_11790; acetyl-CoA acyltransferase: GWK91_06830, GWK91_06955, GWK91_09430.
25) Butanoyl-CoA <=> Crotonoyl-CoA. Butanoyl-CoA + FAD <=> FADH2 + Crotonoyl-CoA (R01175, EC 1.3.8.1, 1.3.8.7). Catalysed by butyryl-CoA dehydrogenase: GWK91_11775; acyl-CoA dehydrogenase: GWK91_03015, GWK91_03020, GWK91_05465, GWK91_05485, GWK91_06815, GWK91_06970.
26) Crotonoyl-CoA <=> (S)-3-Hydroxybutanoyl-CoA. (S)-3-Hydroxybutanoyl-CoA <=> Crotonoyl-CoA + H2O (R03026, EC 4.2.1.150, 4.2.1.17). Catalysed by short-chain-enoyl-CoA hydratase: GWK91_05125, GWK91_06965, GWK91_10555; enoyl-CoA hydratase: GWK91_08340.
27) (S)-3-Hydroxybutanoyl-CoA <=> Acetoacetyl-CoA. (S)-3-Hydroxybutanoyl-CoA + NAD+ <=> Acetoacetyl-CoA + NADH + H+ (R01975, EC 1.1.1.35). Catalysed by 3-hydroxyacyl-CoA dehydrogenase: GWK91_09435.
28) Acetoacetyl-CoA <=> Acetyl-CoA. 2 Acetyl-CoA <=> CoA + Acetoacetyl-CoA (R00238, EC 2.3.1.16, 2.3.1.9). Catalysed by acetyl-CoA C-acetyltransferase: GWK91_05460, GWK91_10545, GWK91_11790; acetyl-CoA acyltransferase: GWK91_06830, GWK91_06955, GWK91_09430.

Reaction sequence 3:
1) Acetyl-CoA + Oxaloacetate <=> Citrate. Citrate + CoA <=> Acetyl-CoA + H2O + Oxaloacetate (R00351, EC 2.3.3.1, 2.3.3.5). Catalysed by citrate synthase: citZ (GWK91_08540).
2) Citrate <=> Isocitrate. Citrate <=> cis-Aconitate + H2O (R01325, EC 4.2.1.3). Catalysed by aconitate hydratase: acnA (GWK91_05035), GWK91_15545. Then: Isocitrate <=> cis-Aconitate + H2O (R01900, EC 4.2.1.3). Catalysed by aconitate hydratase: acnA, GWK91_15545. Alternatively: Citrate <=> Isocitrate (R01324, EC 4.2.1.3). Catalysed by aconitate hydratase: acnA, GWK91_15545.
3) Isocitrate <=> 2-Oxoglutarate. Isocitrate + NADP+ <=> Oxalosuccinate + NADPH + H+ (R01899, EC 1.1.1.42). Catalysed by isocitrate dehydrogenase: GWK91_08535. Then: Oxalosuccinate <=> 2-Oxoglutarate + CO2 (R00268, EC 1.1.1.42). Catalysed by isocitrate dehydrogenase: GWK91_08535. Alternatively: Isocitrate + NADP+ <=> 2-Oxoglutarate + CO2 + NADPH + H+ (R00267, EC 1.1.1.42). Catalysed by isocitrate dehydrogenase: GWK91_08535.
4) 2-Oxoglutarate + Enzyme N6-(lipoyl)lysine => [Dihydrolipoyllysine-residue succinyltransferase] S-succinyldihydrolipoyllysine. 2-Oxoglutarate + Thiamin diphosphate <=> 3-Carboxy-1-hydroxypropyl-ThPP + CO2 (R00621, EC 1.2.4.2). Catalysed by 2-oxoglutarate dehydrogenase E1 component: GWK91_00570. Then: 3-Carboxy-1-hydroxypropyl-ThPP + Enzyme N6-(lipoyl)lysine <=> [Dihydrolipoyllysine-residue succinyltransferase] S-succinyldihydrolipoyllysine + Thiamin diphosphate (R03316, EC 1.2.4.2). Catalysed by 2-oxoglutarate dehydrogenase E1 component: GWK91_00570. Alternatively: 2-Oxoglutarate + Enzyme N6-(lipoyl)lysine <=> [Dihydrolipoyllysine-residue succinyltransferase] S-succinyldihydrolipoyllysine + CO2 (R01700, EC 1.2.4.2). Catalysed by 2-oxoglutarate dehydrogenase E1 component: GWK91_00570.
5) [Dihydrolipoyllysine-residue succinyltransferase] S-succinyldihydrolipoyllysine => Succinyl-CoA + Enzyme N6-(dihydrolipoyl)lysine. Succinyl-CoA + Enzyme N6-(dihydrolipoyl)lysine <=> CoA + [Dihydrolipoyllysine-residue succinyltransferase] S-succinyldihydrolipoyllysine (R02570, EC 2.3.1.61). Catalysed by 2-oxoglutarate dehydrogenase E2 component (dihydrolipoamide succinyltransferase): odhB (GWK91_00575).
6) Enzyme N6-(dihydrolipoyl)lysine <=> Enzyme N6-(lipoyl)lysine. Enzyme N6-(dihydrolipoyl)lysine + NAD+ <=> Enzyme N6-(lipoyl)lysine + NADH + H+ (R07618, EC 1.8.1.4). Catalysed by dihydrolipoyl dehydrogenase: lpdA (GWK91_03755), lpdA (GWK91_06875).
- Alternative to steps 4-5: 2-Oxoglutarate <=> Succinyl-CoA. 2 Reduced ferredoxin + Succinyl-CoA + CO2 + 2 H+ <=> 2 Oxidized ferredoxin + 2-Oxoglutarate + CoA (R01197, EC 1.2.7.11, 1.2.7.3). Catalysed by 2-oxoglutarate/2-oxoacid ferredoxin oxidoreductase subunit alpha: GWK91_04865; 2-oxoglutarate/2-oxoacid ferredoxin oxidoreductase subunit beta: GWK91_04870.
7) Succinyl-CoA <=> Succinate. ATP + Succinate + CoA <=> ADP + Orthophosphate + Succinyl-CoA (R00405, EC 6.2.1.5). Catalysed by succinyl-CoA synthetase alpha subunit: sucD (GWK91_04420); succinyl-CoA synthetase beta subunit: sucC (GWK91_04415). Alternatively: Succinyl-CoA + Acetate <=> Acetyl-CoA + Succinate (R10343, EC 2.8.3.18). Catalysed by succinyl-CoA:acetate CoA-transferase: GWK91_05325.
8) Succinate <=> Fumarate. Quinone + Succinate <=> Hydroquinone + Fumarate (R02164, EC 1.3.5.1). Catalysed by succinate dehydrogenase flavoprotein subunit: sdhA (GWK91_08300); succinate dehydrogenase iron-sulfur subunit: sdhB (GWK91_02800), sdhB (GWK91_08295); succinate dehydrogenase cytochrome b subunit: GWK91_08305.
9) Fumarate <=> (S)-Malate. (S)-Malate <=> Fumarate + H2O (R01082, EC 4.2.1.2). Catalysed by fumarate hydratase, class II: fumC (GWK91_00835).
10) (S)-Malate <=> Oxaloacetate. (S)-Malate + NAD+ <=> Oxaloacetate + NADH + H+ (R00342, EC 1.1.1.37). Catalysed by malate dehydrogenase: mdh (GWK91_08530). Alternatively: (S)-Malate + Quinone <=> Oxaloacetate + Hydroquinone (R00361, EC 1.1.5.4). Catalysed by malate dehydrogenase (quinone): GWK91_12595.

Reaction sequence 4 (genes listed for only part of it):
1) GTP <=> Formamidopyrimidine nucleoside triphosphate. GTP + H2O <=> Formamidopyrimidine nucleoside triphosphate (R00428, EC 3.5.4.16). Catalysed by GTP cyclohydrolase IB: GWK91_05075.
2) Formamidopyrimidine nucleoside triphosphate <=> 2,5-Diaminopyrimidine nucleoside triphosphate. Formamidopyrimidine nucleoside triphosphate + H2O <=> 2,5-Diaminopyrimidine nucleoside triphosphate + Formate (R05046, EC 3.5.4.16). Catalysed by GTP cyclohydrolase IB: GWK91_05075.
3) 2,5-Diaminopyrimidine nucleoside triphosphate <=> 2,5-Diamino-6-(5'-triphosphoryl-3',4'-trihydroxy-2'-oxopentyl)-amino-4-oxopyrimidine (R05048, EC 3.5.4.16). Catalysed by GTP cyclohydrolase IB: GWK91_05075.
4) 2,5-Diamino-6-(5'-triphosphoryl-3',4'-trihydroxy-2'-oxopentyl)-amino-4-oxopyrimidine <=> 7,8-Dihydroneopterin 3'-triphosphate. 7,8-Dihydroneopterin 3'-triphosphate + H2O <=> 2,5-Diamino-6-(5'-triphosphoryl-3',4'-trihydroxy-2'-oxopentyl)-amino-4-oxopyrimidine (R04639, EC 3.5.4.16). Catalysed by GTP cyclohydrolase IB: GWK91_05075.
5) 7,8-Dihydroneopterin 3'-triphosphate <=> Dihydroneopterin phosphate. Reaction R04638. No gene is listed for this step.
6) Dihydroneopterin phosphate <=> 7,8-Dihydroneopterin. Reaction R04621. No gene is listed for this step.
- Alternative to steps 5-6: 7,8-Dihydroneopterin 3'-triphosphate <=> 7,8-Dihydroneopterin. 7,8-Dihydroneopterin 3'-triphosphate + 3 H2O <=> 7,8-Dihydroneopterin + 3 Orthophosphate (R04620, EC 3.1.3.1). Catalysed by alkaline phosphatase: GWK91_16360.
7) 7,8-Dihydroneopterin <=> 6-(Hydroxymethyl)-7,8-dihydropterin. 7,8-Dihydroneopterin <=> Glycolaldehyde + 6-(Hydroxymethyl)-7,8-dihydropterin (R03504, EC 4.1.2.25). Catalysed by 7,8-dihydroneopterin aldolase/epimerase/oxygenase: folB (GWK91_13570).
8) 6-(Hydroxymethyl)-7,8-dihydropterin <=> 6-Hydroxymethyl-7,8-dihydropterin diphosphate. ATP + 6-(Hydroxymethyl)-7,8-dihydropterin <=> AMP + 6-Hydroxymethyl-7,8-dihydropterin diphosphate (R03503, EC 2.7.6.3). Catalysed by 2-amino-4-hydroxy-6-hydroxymethyldihydropteridine diphosphokinase: folK (GWK91_13575).
9) From the product of step 7: 6-(Hydroxymethyl)-7,8-dihydropterin <=> Dihydropteroate. 6-(Hydroxymethyl)-7,8-dihydropterin + 4-Aminobenzoate <=> Dihydropteroate + H2O (R03066, EC 2.5.1.15). Catalysed by dihydropteroate synthase: folP (GWK91_13565).
10) From the product of step 8: 6-Hydroxymethyl-7,8-dihydropterin diphosphate <=> Dihydropteroate. 6-Hydroxymethyl-7,8-dihydropterin diphosphate + 4-Aminobenzoate <=> Diphosphate + Dihydropteroate (R03067, EC 2.5.1.15). Catalysed by dihydropteroate synthase: folP.
11) Dihydropteroate <=> Dihydrofolate. ATP + Dihydropteroate + L-Glutamate <=> ADP + Orthophosphate + Dihydrofolate (R02237, EC 6.3.2.12, 6.3.2.17). Catalysed by dihydrofolate synthase / folylpolyglutamate synthase: GWK91_08135.
12) Dihydrofolate <=> Tetrahydrofolate. Tetrahydrofolate + NAD+ <=> Dihydrofolate + NADH + H+ (R00936, EC 1.5.1.3). Catalysed by dihydrofolate reductase: GWK91_06010. Alternatively: Tetrahydrofolate + NADP+ <=> Dihydrofolate + NADPH + H+ (R00939, EC 1.5.1.3). Catalysed by dihydrofolate reductase: GWK91_06010.

Reaction sequence 5:
1) beta-D-Glucose 6-phosphate <=> D-Glucono-1,5-lactone 6-phosphate. beta-D-Glucose 6-phosphate + NADP+ <=> D-Glucono-1,5-lactone 6-phosphate + NADPH + H+ (R02736, EC 1.1.1.363, 1.1.1.49). Catalysed by glucose-6-phosphate 1-dehydrogenase: GWK91_12340. Alternatively: beta-D-Glucose 6-phosphate + NAD+ <=> D-Glucono-1,5-lactone 6-phosphate + NADH + H+ (R10907, EC 1.1.1.363). Catalysed by glucose-6-phosphate 1-dehydrogenase: GWK91_12340.
2) D-Glucono-1,5-lactone 6-phosphate <=> 6-Phospho-D-gluconate. D-Glucono-1,5-lactone 6-phosphate + H2O <=> 6-Phospho-D-gluconate (R02035, EC 3.1.1.31). Catalysed by 6-phosphogluconolactonase: GWK91_10630.
3) 6-Phospho-D-gluconate <=> D-Ribulose 5-phosphate. 6-Phospho-D-gluconate + NADP+ <=> D-Ribulose 5-phosphate + CO2 + NADPH + H+ (R01528, EC 1.1.1.44). Catalysed by 6-phosphogluconate dehydrogenase: gndA (GWK91_12345). Alternatively: 6-Phospho-D-gluconate + NAD+ <=> D-Ribulose 5-phosphate + CO2 + NADH + H+ (R10221, EC 1.1.1.343). Catalysed by 6-phosphogluconate dehydrogenase: gndA.
4) D-Ribulose 5-phosphate <=> D-Xylulose 5-phosphate (R01529, EC 5.1.3.1). Catalysed by ribulose-phosphate 3-epimerase: GWK91_04255.
5) From the product of step 3: D-Ribulose 5-phosphate <=> D-Ribose 5-phosphate. D-Ribose 5-phosphate <=> D-Ribulose 5-phosphate (R01056, EC 5.3.1.6). Catalysed by ribose 5-phosphate isomerase B: rpiB (GWK91_11655).
6) D-Ribose 5-phosphate + D-Xylulose 5-phosphate <=> Sedoheptulose 7-phosphate + D-Glyceraldehyde 3-phosphate. Sedoheptulose 7-phosphate + D-Glyceraldehyde 3-phosphate <=> D-Ribose 5-phosphate + D-Xylulose 5-phosphate (R01641, EC 2.2.1.1). Catalysed by transketolase: tkt (GWK91_04960).
7) Sedoheptulose 7-phosphate + D-Glyceraldehyde 3-phosphate <=> D-Erythrose 4-phosphate + D-Fructose 6-phosphate (R08575, EC 2.2.1.2). Catalysed by transaldolase: fsa (GWK91_11725).
8) D-Erythrose 4-phosphate + D-Xylulose 5-phosphate <=> D-Fructose 6-phosphate + D-Glyceraldehyde 3-phosphate. D-Fructose 6-phosphate + D-Glyceraldehyde 3-phosphate <=> D-Erythrose 4-phosphate + D-Xylulose 5-phosphate (R01067, EC 2.2.1.1). Catalysed by transketolase: tkt.
9) D-Fructose 6-phosphate <=> alpha-D-Glucose 6-phosphate. alpha-D-Glucose 6-phosphate <=> D-Fructose 6-phosphate (R13199, EC 5.3.1.9). Catalysed by glucose-6-phosphate isomerase: GWK91_09180.
10) alpha-D-Glucose 6-phosphate <=> beta-D-Glucose 6-phosphate (R02739, EC 5.3.1.9). Catalysed by glucose-6-phosphate isomerase: GWK91_09180.

Reaction sequence 6:
1) Pyruvate <=> (S)-2-Acetolactate. (S)-2-Acetolactate + CO2 <=> 2 Pyruvate (R00226, EC 2.2.1.6). Catalysed by acetolactate synthase I/II/III large subunit: GWK91_01645, GWK91_11940, ilvB (GWK91_14605); acetolactate synthase I/III small subunit: ilvN (GWK91_14610).
2) (S)-2-Acetolactate <=> 3-Hydroxy-3-methyl-2-oxobutanoic acid (R05071, EC 1.1.1.86). Catalysed by ketol-acid reductoisomerase: ilvC (GWK91_14615).
3) 3-Hydroxy-3-methyl-2-oxobutanoic acid => (R)-2,3-Dihydroxy-3-methylbutanoate. (R)-2,3-Dihydroxy-3-methylbutanoate + NADP+ <=> 3-Hydroxy-3-methyl-2-oxobutanoic acid + NADPH + H+ (R04440, EC 1.1.1.86). Catalysed by ketol-acid reductoisomerase: ilvC.
- Alternative to steps 2-3: (S)-2-Acetolactate => (R)-2,3-Dihydroxy-3-methylbutanoate. (R)-2,3-Dihydroxy-3-methylbutanoate + NADP+ <=> (S)-2-Acetolactate + NADPH + H+ (R04439, EC 1.1.1.86). Catalysed by ketol-acid reductoisomerase: ilvC.
4) (R)-2,3-Dihydroxy-3-methylbutanoate <=> 3-Methyl-2-oxobutanoic acid. (R)-2,3-Dihydroxy-3-methylbutanoate <=> 3-Methyl-2-oxobutanoic acid + H2O (R04441, EC 4.2.1.9). Catalysed by dihydroxy-acid dehydratase: ilvD (GWK91_14600).
5) 3-Methyl-2-oxobutanoic acid <=> L-Valine. L-Valine + 2-Oxoglutarate <=> 3-Methyl-2-oxobutanoic acid + L-Glutamate (R01214, EC 2.6.1.42). Catalysed by branched-chain amino acid aminotransferase: ilvE (GWK91_14595).
6) New starting compound: 2-Oxobutanoate <=> (S)-2-Aceto-2-hydroxybutanoate. Pyruvate + 2-Oxobutanoate <=> (S)-2-Aceto-2-hydroxybutanoate + CO2 (R08648, EC 2.2.1.6). Catalysed by acetolactate synthase I/II/III large subunit: GWK91_01645, GWK91_11940, ilvB; acetolactate synthase I/III small subunit: ilvN.
7) (S)-2-Aceto-2-hydroxybutanoate <=> (R)-3-Hydroxy-3-methyl-2-oxopentanoate (R05069, EC 1.1.1.86). Catalysed by ketol-acid reductoisomerase: ilvC.
8) (R)-3-Hydroxy-3-methyl-2-oxopentanoate => (R)-2,3-Dihydroxy-3-methylpentanoate. (R)-2,3-Dihydroxy-3-methylpentanoate + NADP+ <=> (R)-3-Hydroxy-3-methyl-2-oxopentanoate + NADPH + H+ (R05068, EC 1.1.1.86). Catalysed by ketol-acid reductoisomerase: ilvC.
9) (R)-2,3-Dihydroxy-3-methylpentanoate <=> (S)-3-Methyl-2-oxopentanoic acid. (R)-2,3-Dihydroxy-3-methylpentanoate <=> (S)-3-Methyl-2-oxopentanoic acid + H2O (R05070, EC 4.2.1.9). Catalysed by dihydroxy-acid dehydratase: ilvD.
10) (S)-3-Methyl-2-oxopentanoic acid <=> L-Isoleucine. L-Isoleucine + 2-Oxoglutarate <=> (S)-3-Methyl-2-oxopentanoic acid + L-Glutamate (R02199, EC 2.6.1.42). Catalysed by branched-chain amino acid aminotransferase: ilvE.

This pathway is Metabolic pathways - Virgibacillus sp. MSP4-1.
KEGG pathway vim01100
Class: Pathway map
